One subsystem of SRR9205712.asm1 (Gibbons-Lab/2021_microbiome_course_data), a genome-scale metabolic model of an organism or community that the file does not name: 28 reactions and 31 genes.
The model file names no subsystems; reactions are grouped by the subsystem or pathway that their identifiers have in BiGG, VMH, KEGG or MetaCyc, so a group may be only a fragment of its pathway.

reaction | equation | compartment | EC | gene rule | PMID
Adenylosuccinate synthase | L-Aspartate + GTP + IMP => N6-(1,2-Dicarboxyethyl)-AMP + GDP + 2 H+ + Phosphate | cytosol | 6.3.4.4 | k141_85_16 | -
Adenylsuccinate lyase | N6-(1,2-Dicarboxyethyl)-AMP <=> AMP + Fumarate | cytosol | 4.3.2.2 | k141_50_29 | -
Adenylosuccinate lyase | (S)-2-[5-Amino-1-(5-phospho-D-ribosyl)imidazole-4-carboxamido]succinate <=> 5-Amino-1-(5-Phospho-D-ribosyl)imidazole-4-carboxamide + Fumarate | cytosol | 4.3.2.2 | k141_50_29 | -
Phosphoribosylaminoimidazolecarboxamide formyltransferase | 10-Formyltetrahydrofolate + 5-Amino-1-(5-Phospho-D-ribosyl)imidazole-4-carboxamide <=> 5-Formamido-1-(5-phospho-D-ribosyl)imidazole-4-carboxamide + 5,6,7,8-Tetrahydrofolate | cytosol | 2.1.2.3 | k141_68_72 or k141_80_21 | -
IMP cyclohydrolase | H2O + IMP <=> 5-Formamido-1-(5-phospho-D-ribosyl)imidazole-4-carboxamide | cytosol | 2.1.2.3, 3.5.4.10 | k141_68_72 or k141_80_21 | -
Phosphoribosylglycinamide formyltransferase | 10-Formyltetrahydrofolate + N1-(5-Phospho-D-ribosyl)glycinamide <=> N2-Formyl-N1-(5-phospho-D-ribosyl)glycinamide + H+ + 5,6,7,8-Tetrahydrofolate | cytosol | 2.1.2.2 | k141_20_53 or k141_5_26 or k141_87_12 or k141_90_19 | -
Phosphoribosylformylglycinamidine synthase | ATP + N2-Formyl-N1-(5-phospho-D-ribosyl)glycinamide + L-Glutamine + H2O => ADP + 2-(Formamido)-N1-(5-phospho-D-ribosyl)acetamidine + L-Glutamate + 2 H+ + Phosphate | cytosol | 6.3.5.3 | k141_128_13 | -
Phosphoribosylaminoimidazole synthase | ATP + 2-(Formamido)-N1-(5-phospho-D-ribosyl)acetamidine => ADP + 5-amino-1-(5-phospho-D-ribosyl)imidazole + H+ + Phosphate | cytosol | 6.3.3.1 | k141_90_19 | -
Phosphoribosylaminoimidazole carboxylase | 5-amino-1-(5-phospho-D-ribosyl)imidazole + ATP + Bicarbonate => 5-phosphoribosyl-5-carboxyaminoimidazole + ADP + H+ + Phosphate | cytosol | 6.3.4.18 | k141_20_53 or k141_3_55 | -
Phosphoribosylaminoimidazole carboxylase (mutase rxn) | 5-amino-1-(5-phospho-D-ribosyl)imidazole-4-carboxylate <=> 5-phosphoribosyl-5-carboxyaminoimidazole | cytosol | 5.4.99.18 | k141_3_55 | -
Fumarate dependent DHORD | (S)-Dihydroorotate + Fumarate => Orotate + Succinate | cytosol | 1.3.98.1 | k141_112_5 or k141_121_76 or k141_66_37 | -
Orotate phosphoribosyltransferase | Orotidine 5'-phosphate + Diphosphate <=> Orotate + 5-Phospho-alpha-D-ribose 1-diphosphate | cytosol | 2.4.2.10 | k141_51_244 | -
Glutamine phosphoribosyldiphosphate amidotransferase | L-Glutamine + H2O + 5-Phospho-alpha-D-ribose 1-diphosphate => L-Glutamate + Diphosphate + 5-Phospho-beta-D-ribosylamine | cytosol | 2.4.2.14 | k141_41_101 or k141_68_112 | -
Phosphoribosylglycinamide synthase | ATP + Glycine + 5-Phospho-beta-D-ribosylamine <=> ADP + N1-(5-Phospho-D-ribosyl)glycinamide + H+ + Phosphate | cytosol | 6.3.4.13 | k141_90_19 | -
GAR transformylase-T | ATP + Formate + N1-(5-Phospho-D-ribosyl)glycinamide => ADP + N2-Formyl-N1-(5-phospho-D-ribosyl)glycinamide + H+ + Phosphate | cytosol | 2.1.2.- | k141_20_53 or k141_87_12 | -
Aspartate carbamoyltransferase | L-Aspartate + Carbamoyl phosphate => N-Carbamoyl-L-aspartate + H+ + Phosphate | cytosol | 2.1.3.2 | k141_20_22 or k141_68_114 or (k141_20_22 and k141_77_160) | -
Dihydroorotase | (S)-Dihydroorotate + H2O <=> N-Carbamoyl-L-aspartate + H+ | cytosol | 3.5.2.3 | k141_51_88 or k141_68_114 or k141_77_160 | -
CTP synthase (glutamine) | ATP + L-Glutamine + H2O + UTP => ADP + CTP + L-Glutamate + 2 H+ + Phosphate | cytosol | 6.3.4.2 | k141_20_187 | -
Dihydoorotic acid dehydrogenase (quinone8) | (S)-Dihydroorotate + Ubiquinone-8 => Orotate + Ubiquinol-8 | cytosol | - | k141_112_6 or k141_121_76 or (k141_112_5 and k141_112_6) | -
Dihydroorotic acid (menaquinone-8) | (S)-Dihydroorotate + Menaquinone 8 => Menaquinol 8 + Orotate | cytosol | - | k141_121_76 or (k141_112_5 and k141_112_6) | -
Dihydoorotic acid dehydrogenase  irreversible | (S)-Dihydroorotate + O2 => Hydrogen peroxide + Orotate | cytosol | 1.3.99.11 | k141_112_5 or k141_121_76 or (k141_112_5 and k141_112_6) | -
IMP dehydrogenase | H2O + IMP + NAD+ => H+ + NADH + Xanthosine 5'-phosphate | cytosol | 1.1.1.205 | k141_50_15 | -
GMP synthase | ATP + Ammonium + Xanthosine 5'-phosphate => AMP + GMP + 2 H+ + Diphosphate | cytosol | 6.3.5.2 | k141_11_26 or k141_89_10 | -
Guanylate kinase  GMPdATP | DATP + GMP <=> DADP + GDP | cytosol | 2.7.4.8 | k141_57_12 | -
GMP synthase | ATP + L-Glutamine + H2O + Xanthosine 5'-phosphate => AMP + L-Glutamate + GMP + 2 H+ + Diphosphate | cytosol | 6.3.5.2 | k141_11_26 or k141_89_10 | -
Orotidine-5'-phosphate decarboxylase | H+ + Orotidine 5'-phosphate => CO2 + UMP | cytosol | 4.1.1.23 | k141_108_4 | -
Phosphoribosylaminoimidazolesuccinocarboxamide synthase | 5-amino-1-(5-phospho-D-ribosyl)imidazole-4-carboxylate + L-Aspartate + ATP => (S)-2-[5-Amino-1-(5-phospho-D-ribosyl)imidazole-4-carboxamido]succinate + ADP + H+ + Phosphate | cytosol | 6.3.2.6 | k141_11_68 | -
YUMP synthetase | Alpha-D-Ribose 5-phosphate + Uracil <=> H2O + Pseudouridine 5 phosphate | cytosol | - | k141_90_74 or (k141_51_223 and k141_67_1) | -

Genes: k141_50_29, k141_85_16, k141_68_72, k141_80_21, k141_20_53, k141_3_55, k141_20_22, k141_68_114, k141_77_160, k141_20_187, k141_112_6, k141_121_76, k141_112_5, k141_66_37, k141_51_88, k141_5_26, k141_87_12, k141_90_19, k141_57_12, k141_41_101, k141_68_112, k141_11_26, k141_89_10, k141_50_15, k141_108_4, k141_51_244, k141_11_68, k141_128_13, k141_90_74, k141_51_223, k141_67_1

Subsystem: Purine and Pyrimidine Biosynthesis